One subsystem of AGORA2 Enterococcus faecium EnGen0323, a genome-scale metabolic model of Enterococcus faecium EnGen0323, version 2.01: 166 reactions and 137 genes.

- ATP + H2O → ADP + H+ + phosphate in the cytosol. Demand for ATP, Cytosolic, no gene assigned.
- → DNA replication in the cytosol. DNA replication, encoded by (UKO_RS15965 or UKO_RS05140) and UKO_RS18550 and (UKO_RS16300 or UKO_RS10795) and UKO_RS04080 and UKO_RS18040 and UKO_RS06315 and unknown gene and UKO_RS18725 and (UKO_RS18795 or WP_002305297.1) and UKO_RS04085 and UKO_RS18545 and UKO_RS04585 and (UKO_RS08990 or UKO_RS16545) and (UKO_RS18600 or WP_002288411.1) and (UKO_RS16295 or UKO_RS15175) and (WP_002303652.1 or UKO_RS04100) and (dnaG [WP_002289497.1] or UKO_RS18835) and (UKO_RS04110 or WP_002321302.1 or ssb [WP_002288368.1] or WP_002301801.1 or WP_002305808.1 or UKO_RS10415 or UKO_RS11715 or UKO_RS10420) and UKO_RS18790 and UKO_RS13780 and (UKO_RS04095 or gyrB [WP_002288364.1]) and unknown gene and UKO_RS06290.
- → Protein biosynthesis in the cytosol. Protein biosynthesis, encoded by UKO_RS15495 and UKO_RS04440 and UKO_RS04380 and UKO_RS04465 and UKO_RS04390 and UKO_RS04850 and UKO_RS04475 and (UKO_RS13790 or WP_002287372.1) and UKO_RS04355 and UKO_RS04400 and UKO_RS04005 and UKO_RS05980 and (UKO_RS05115 or UKO_RS13215) and UKO_RS10130 and UKO_RS04365 and UKO_RS04385 and UKO_RS04435 and UKO_RS15920 and UKO_RS10125 and (UKO_RS13225 or UKO_RS09950 or UKO_RS15770) and UKO_RS18035 and UKO_RS17580 and UKO_RS16305 and UKO_RS04115 and UKO_RS04105 and UKO_RS16310 and UKO_RS04525 and UKO_RS04330 and UKO_RS15470 and UKO_RS04485 and UKO_RS07660 and UKO_RS04350 and UKO_RS13920 and UKO_RS04430 and UKO_RS09905 and UKO_RS04445 and UKO_RS04470 and UKO_RS15895 and UKO_RS09060 and UKO_RS13610 and UKO_RS16315 and UKO_RS12950 and UKO_RS14905 and UKO_RS11420 and UKO_RS04325 and UKO_RS17855 and UKO_RS04395 and UKO_RS09910 and UKO_RS14075 and UKO_RS07855 and UKO_RS05175 and UKO_RS06375 and UKO_RS09280 and (tilS [WP_002287414.1] or UKO_RS13895) and UKO_RS04075 and UKO_RS04345 and UKO_RS06170 and UKO_RS04360 and UKO_RS12955 and UKO_RS07850 and UKO_RS04370 and UKO_RS04375 and UKO_RS14070 and (UKO_RS04415 or UKO_RS13210 or UKO_RS04980) and UKO_RS04125 and UKO_RS04410 and UKO_RS09900 and unknown gene and UKO_RS06160 and UKO_RS04700 and UKO_RS04425 and UKO_RS04405 and UKO_RS17860 and UKO_RS17865 and UKO_RS04420 and UKO_RS13620 and UKO_RS07900.
- → RNA transcription in the cytosol. RNA transcription, encoded by UKO_RS09735 and UKO_RS18695 and UKO_RS04480 and (rnc [WP_002287896.1] or UKO_RS04580 or E6A31_RS12735 [WP_002293091.1]) and (UKO_RS04070 or rnpA [WP_002295255.1]) and unknown gene and UKO_RS12870 and UKO_RS15975 and UKO_RS15490 and unknown gene and (UKO_RS11775 or UKO_RS12865 or UKO_RS12690) and (rpoD [WP_002289498.1] or UKO_RS18830) and UKO_RS09740.
Boundary reactions, cytosol, leaves the system: 2-(Hydroxymethyl)phenol; 4-Hydroxy-benzyl alcohol; 5-deoxyribose; Hydroquinone; Sodium; teichuronic acid (GlcA + GalNac, 45 repeating unit).
Boundary reactions, cytosol, both ways: 4,5-dihydroxy-2,3-pentanedione; Produced biomass; Peptidoglycan polymer (n-1 subunits).
Boundary reactions, extracellular space, both ways: 1,2-Diacyl-sn-glycerol (dioctadecanoyl, n-C18:0); 1,5-Diaminopentane; 2-Oxobutanoate; L-dopa; 4-Aminobutanoate; 4-Amino-5-hydroxymethyl-2-methylpyrimidine; 7-Aminoclonazepam; chenodeoxycholate; Acetate; Acetaldehyde; N-acetyl-D-glucosamine; (R)-Acetoin; Adenosine; Adenosylcobalamin; D-alanine; L-alanine; L-alanyl-L-aspartate; L-alanyl-L-glutamine; L-alanyl-L-glutamate; L-alanylglycine; L-alanyl-L-histidine; L-alanyl-L-leucine; L-alanyl-L-threonine; 7-Amino Nitrozepam; L-arabinose; Arabinotriose; Arbutin; L-arginine; Arsenobetaine; Biotin; calcium(2+); Cadmium; cellobiose; L-cysteinylglycine; Chloramphenicol; Choline; Cholate; Choline sulfate; Chloride; Carbon dioxide; Co2+; L-Carnitine; crotonobetaine; Cu2+; Clonazepam; deoxycholic acid; Gemcitabine; 2,2-Difluorodeoxyuridine; glycochenodeoxycholate; 1,4-Dihydroxy-2-naphthoate; Dopamine; 2-deoxy-D-ribose; Ethanol; Fe2+; Fe3+; Ferrichrome; Folate; Formate; D-Fructose; D-Galactose; galactitol; D-Glucosamine; gamma-butyrobetaine; glycocholate; D-glucose; L-glutamine; L-glutamate; Glycine; Glycyl-L-asparagine; Glycyl-L-aspartate; glycine betaine; Glycerol; Gly-Cys; Glycyl-L-glutamine; Glycyl-L-glutamate; Glycylleucine; Glycyl-L-methionine; Glycylphenylalanine; Glycylproline; Glycyl-L-tyrosine; proton; Water; Hg2+; L-histidine; Hypoxanthine; L-isoleucine; potassium; Kestose (2 fru, 1 glc inulin-type fructo-oligosaccharide); Kestopentaose (4 fru, 1 glc inulin-type fructo-oligosaccharide); Kestotetraose (3 fru, 1 glc inulin-type fructo-oligosaccharide); D-lactate; L-lactate; Lactulose; Lactose; L-leucine; L-lysine; Maltose; Maltohexaose; maltotriose; D-Mannose; mannotriose (beta-1,4); D-Methionine; L-methionine; L-methionyl-L-alanine; L-methionine-R-sulfoxide; L-Methionine Sulfoxide; magnesium; Mn2+; D-Mannitol; Menaquinone 7; Menaquinone 8; Sodium; Nicotinate; Nitrosochloramphenicol; Ammonium; Nitrite; Nitrazepam, Benzalin, Neozepam; O2; Ornithine; Lead; Protoheme; hydrogenphosphate; (R)-Pantothenate; L-proline; Putrescine; Ubiquinone-8; D-ribose; Riboflavin; Salicin; D-glucitol; D-serine; L-serine; Siroheme; sulfate; Spermidine; Stachyose; Succinate; Sucrose; Taurine; taurocholate; taurochenodeoxycholate; Taurodeoxycholic acid; Thiamin; L-threonine; Trehalose; L-tryptophan; Tyramine; L-tyrosine; uracil; L-valine.
Boundary reactions, extracellular space, both ways: Xanthine; aldehydo-D-xylose; Zinc.

Subsystem: Exchange/demand reaction